# Pentose and glucuronate interconversions - Sphingopyxis sp. BSN-002
KEGG pathway spbs00040
Organism: Sphingopyxis sp. BSN-002 (Prokaryotes > Bacteria > Alphaproteobacteria > Sphingopyxis)
Genes are placed on KEGG's reference pathway by orthology. The organism may not use every step.
Class: Metabolism > Carbohydrate metabolism

Reactions:
UDP-glucose <=> UDP-glucuronate. UDP-glucose + H2O + 2 NAD+ <=> UDP-glucuronate + 2 NADH + 2 H+ (R00286, EC 1.1.1.22). Catalysed by UDPglucose 6-dehydrogenase: L7H23_03750.
D-Glucose 1-phosphate => UDP-glucose. UTP + D-Glucose 1-phosphate <=> Diphosphate + UDP-glucose (R00289, EC 2.7.7.9). Catalysed by UTP--glucose-1-phosphate uridylyltransferase: galU (L7H23_07615).
D-Glucuronate <=> D-Fructuronate (R01482, EC 5.3.1.12). Catalysed by glucuronate isomerase: uxaC (L7H23_11625).
D-Fructuronate <=> D-Mannonate. D-Mannonate + NAD+ <=> D-Fructuronate + NADH + H+ (R02454, EC 1.1.1.57). Catalysed by fructuronate reductase: L7H23_11630.
D-Galacturonate <=> D-Tagaturonate (R01983, EC 5.3.1.12). Catalysed by glucuronate isomerase: uxaC.
D-Altronate => 2-Dehydro-3-deoxy-D-gluconate. D-Altronate <=> 2-Dehydro-3-deoxy-D-gluconate + H2O (R01540, EC 4.2.1.7). Catalysed by altronate hydrolase: L7H23_11605.
L-Xylulose <=> L-Lyxose (R01906, EC 5.3.1.-). Catalysed by L-rhamnose isomerase / sugar isomerase: rhaI (L7H23_05730).
5-Dehydro-4-deoxy-D-glucuronate <=> (4S)-4,6-Dihydroxy-2,5-dioxohexanoate (R04383, EC 5.3.1.17). Catalysed by 4-deoxy-L-threo-5-hexosulose-uronate ketol-isomerase: kduI (L7H23_11560).
2-Dehydro-3-deoxy-D-gluconate <=> (4S)-4,6-Dihydroxy-2,5-dioxohexanoate. 2-Dehydro-3-deoxy-D-gluconate + NAD+ <=> (4S)-4,6-Dihydroxy-2,5-dioxohexanoate + NADH + H+ (R01542, EC 1.1.1.127). Catalysed by 2-dehydro-3-deoxy-D-gluconate 5-dehydrogenase: kduD (L7H23_11565).
D-Ribulose 5-phosphate <=> D-Xylulose 5-phosphate (R01529, EC 5.1.3.1). Catalysed by ribulose-phosphate 3-epimerase: rpe (L7H23_08285).
D-Ribulose 1-phosphate <=> Glycerone phosphate + Glycolaldehyde (R12696, EC 4.1.2.17). Catalysed by L-fuculose-phosphate aldolase: L7H23_03320.
